Path2Models BMID000000142384: Purine metabolism
Organism: Eubacterium rectale DSM 17629
62 reactions and 41 genes.
The model assigns no subsystems; reactions are grouped by the KEGG pathway of their KEGG reaction, so a group may be only a fragment of its pathway. Arrows are two-way because the pipeline did not curate directions.

1. ATP:pyruvate 2-O-phosphotransferase (MNXR4545_i), EC 2.7.1.40
   pyruvate + ATP <-> H(+) + ADP + phosphoenolpyruvate  (intracellular)
   Genes: EUR_05860

2. GTP:pyruvate 2-O-phosphotransferase (MNXR59149_i), EC 2.7.1.40
   H(+) + pyruvate + GTP <-> H(+) + GDP(2-) + phosphoenolpyruvate  (intracellular)
   Genes: EUR_05860

3. IMP:L-aspartate ligase (GDP-forming) (MNXR54990_i), EC 6.3.4.4
   H(+) + IMP(2-) + L-aspartate(1-) + GTP <-> 2 H(+) + GDP(2-) + N(6)-(1,2-dicarboxylatoethyl)-AMP(4-) + phosphate  (intracellular)
   Genes: EUR_18370 or EUR_21140

4. N6-(1,2-dicarboxyethyl)AMP AMP-lyase (fumarate-forming) (MNXR514_i), EC 4.3.2.2
   AMP + fumarate(2-) <-> N(6)-(1,2-dicarboxylatoethyl)-AMP(4-)  (intracellular)
   Genes: EUR_09340

5. ATP:GMP phosphotransferase (MNXR55568_i), EC 2.7.4.8
   H(+) + GMP(3-) + ATP <-> GDP(2-) + ADP  (intracellular)
   Genes: EUR_12480

6. polyribonucleotide:phosphate guanylyltransferase (MNXR59154_i), EC 2.7.7.8
   A 3'-phosphopolynucleotide + phosphate <-> GDP(2-) + A 3'-phosphopolynucleotide  (intracellular)
   Genes: EUR_15800

7. polyribonucleotide:phosphate adenylyltransferase (MNXR59152_i), EC 2.7.7.8
   A 3'-phosphopolynucleotide + phosphate <-> A 3'-phosphopolynucleotide + ADP  (intracellular)
   Genes: EUR_15800

8. ATP:polynucleotide adenylyltransferase (MNXR59150_i), EC 2.7.7.19, 2.7.7.48, 2.7.7.6
   ATP + A 3'-phosphopolynucleotide <-> diphosphate(3-) + A 3'-phosphopolynucleotide  (intracellular)
   Genes: EUR_00390 or EUR_00400 or EUR_12490

9. GTP:RNA guanylyltransferase (DNA-directed) (MNXR59156_i), EC 2.7.7.48, 2.7.7.6
   A 3'-phosphopolynucleotide + GTP <-> diphosphate(3-) + A 3'-phosphopolynucleotide  (intracellular)
   Genes: EUR_00390 or EUR_00400 or EUR_12490

10. Deoxyadenosine 5'-triphosphate:DNA deoxynucleotidyltransferase (DNA-directed) (MNXR14582_i), EC 2.7.7.7
   diphosphate(3-) + DNA <-> dATP + DNA  (intracellular)
   Genes: EUR_05380 or EUR_07270 or EUR_11930 or EUR_19180 or EUR_20880 or EUR_32290

11. 2'-Deoxyadenosine 5'-triphosphate:oxydized-thioredoxin 2'-oxidoreductase (MNXR4645_i), EC 1.17.4.2
   thioredoxin + ATP <-> thioredoxin disulfide + H2O + dATP  (intracellular)
   Genes: EUR_27310

12. dATP:pyruvate 2-O-phosphotransferase (MNXR59224_i), EC 2.7.1.40
   pyruvate + dATP <-> H(+) + dADP + phosphoenolpyruvate  (intracellular)
   Genes: EUR_05860

13. ATP:dAMP phosphotransferase (MNXR55198_i), EC 2.7.4.11, 2.7.4.3
   dADP + ADP <-> ATP + dAMP  (intracellular)
   Genes: EUR_00900

14. ATP:dADP phosphotransferase (MNXR55765_i), EC 2.7.4.6
   ATP + dADP <-> dATP + ADP  (intracellular)
   Genes: EUR_05860

15. dGTP:pyruvate 2-O-phosphotransferase (MNXR59293_i), EC 2.7.1.40
   pyruvate + dGTP(3-) <-> H(+) + dGDP + phosphoenolpyruvate  (intracellular)
   Genes: EUR_05860

16. ATP:dGMP phosphotransferase (MNXR55214_i), EC 2.7.4.12, 2.7.4.8
   dGDP + ADP <-> ATP + dGMP(2-)  (intracellular)
   Genes: EUR_12480

17. 2'-Deoxyguanosine 5'-triphosphate diphosphohydrolase (MNXR3894_i), EC 3.5.4.25, 3.6.1.-, 3.6.1.19, 3.6.1.23, 3.6.1.55, 3.6.1.56
   H2O + dGTP(3-) <-> H(+) + diphosphate(3-) + dGMP(2-)  (intracellular)
   Genes: EUR_19690

18. AMP:diphosphate phospho-D-ribosyltransferase (MNXR54984_i), EC 2.4.2.7, 2.4.2.8
   adenine + 5-phosphoribosyl diphosphate <-> diphosphate(3-) + AMP  (intracellular)
   Genes: EUR_26960

19. Xanthosine-5'-phosphate:ammonia ligase (AMP-forming) (MNXR2788_i), EC 6.3.4.1, 6.3.5.2
   2 H(+) + diphosphate(3-) + GMP(3-) + AMP <-> NH4(+) + 5'-xanthylate(2-) + ATP  (intracellular)
   Genes: EUR_02310

20. Deoxyadenosine aminohydrolase (MNXR1403_i), EC 3.5.4.17, 3.5.4.4
   H(+) + H2O + 2'-deoxyadenosine <-> NH4(+) + 2'-deoxyinosine  (intracellular)
   Genes: EUR_31920

21. Deoxyinosine:orthophosphate ribosyltransferase (MNXR4527_i), EC 2.4.2.1, 2.4.2.4
   hypoxanthine + 2-deoxy-alpha-D-ribose 1-phosphate(2-) <-> phosphate + 2'-deoxyinosine  (intracellular)
   Genes: EUR_31940

22. Adenosine aminohydrolase (MNXR466_i), EC 3.5.4.4
   H(+) + H2O + adenosine <-> NH4(+) + inosine  (intracellular)
   Genes: EUR_31920

23. inosine:phosphate alpha-D-ribosyltransferase (MNXR4526_i), EC 2.4.2.1, 2.4.2.15, 2.4.2.44
   hypoxanthine + alpha-D-ribose 1-phosphate(2-) <-> inosine + phosphate  (intracellular)
   Genes: EUR_31940

24. ATP:carbamate phosphotransferase (MNXR1064_i), EC 2.7.2.2
   2 H(+) + carbamoyl phosphate(2-) + ADP <-> CO(2) + NH4(+) + ATP  (intracellular)
   Genes: EUR_25440

25. IMP:NAD+ oxidoreductase (MNXR3100_i), EC 1.1.1.205
   H(+) + NADH(2-) + 5'-xanthylate(2-) <-> IMP(2-) + H2O + NAD(+)  (intracellular)
   Genes: EUR_25980

26. IMP:diphosphate phospho-D-ribosyltransferase (MNXR55640_i), EC 2.4.2.8
   hypoxanthine + 5-phosphoribosyl diphosphate <-> diphosphate(3-) + IMP(2-)  (intracellular)
   Genes: EUR_01780

27. Inosine 5'-triphosphate pyrophosphohydrolase (MNXR3904_i), EC 3.6.1.-, 3.6.1.19, 3.6.1.8
   H2O + ITP(3-) <-> H(+) + diphosphate(3-) + IMP(2-)  (intracellular)
   Genes: EUR_19690

28. IMP 1,2-hydrolase (decyclizing) (MNXR3099_i), EC 2.1.2.3, 3.5.4.10
   IMP(2-) + H2O <-> 5-formamido-1-(5-phospho-D-ribosyl)imidazole-4-carboxamide(2-)  (intracellular)
   Genes: EUR_19110

29. 10-Formyltetrahydrofolate:5'-phosphoribosyl-5-amino-4-imidazolecarboxamide formyltransferase (MNXR588_i), EC 2.1.2.3
   10-formyltetrahydrofolate(2-) + 5-amino-1-(5-phospho-D-ribosyl)imidazole-4-carboxamide(2-) <-> 5-formamido-1-(5-phospho-D-ribosyl)imidazole-4-carboxamide(2-) + (6S)-5,6,7,8-tetrahydrofolate  (intracellular)
   Genes: EUR_19110 or EUR_16210 or EUR_21330

30. 5-formaminoimidazole-4-carboxamide-1-beta-D-ribofuranosyl 5'-monophosphate synthetase (MNXR589_i), EC 6.3.4.-
   ATP + 5-amino-1-(5-phospho-D-ribosyl)imidazole-4-carboxamide(2-) + formate <-> 5-formamido-1-(5-phospho-D-ribosyl)imidazole-4-carboxamide(2-) + ADP + phosphate  (intracellular)
   Genes: EUR_19110

31. 10-Formyltetrahydrofolate:5'-phosphoribosylglycinamide formyltransferase (MNXR2551_i), EC 2.1.2.2
   H(+) + N(2)-formyl-N(1)-(5-phospho-D-ribosyl)glycinamide(2-) + (6S)-5,6,7,8-tetrahydrofolate <-> 10-formyltetrahydrofolate(2-) + N(1)-(5-phospho-D-ribosyl)glycinamide(1-)  (intracellular)
   Genes: EUR_21330 or EUR_16210 or EUR_19110

32. 5-Phospho-D-ribosylamine:glycine ligase (ADP-forming) (MNXR4421_i), EC 6.3.4.13
   H(+) + N(1)-(5-phospho-D-ribosyl)glycinamide(1-) + ADP + phosphate <-> glycine + ATP + 5-phosphonato-D-ribosylaminium(1-)  (intracellular)
   Genes: EUR_21340

33. 5'-Inosinate phosphoribohydrolase (MNXR56494_i), EC 3.2.2.12
   hypoxanthine + D-ribose 5-phosphate <-> IMP(2-) + H2O  (intracellular)
   Genes: EUR_01780

34. Xanthosine-5'-phosphate:L-glutamine amido-ligase (AMP-forming) (MNXR32727_i), EC 6.3.4.1, 6.3.5.2
   H2O + 5'-xanthylate(2-) + ATP + L-glutamine zwitterion <-> 2 H(+) + diphosphate(3-) + GMP(3-) + AMP + L-glutamate  (intracellular)
   Genes: EUR_02310

35. 5'-Phosphoribosylformylglycinamide:L-glutamine amido-ligase (ADP-forming) (MNXR55855_i), EC 6.3.5.3
   H2O + ATP + L-glutamine zwitterion + N(2)-formyl-N(1)-(5-phospho-D-ribosyl)glycinamide(2-) <-> H(+) + 2-(Formamido)-N1-(5-prime-phosphoribosyl)acetamidine + ADP + L-glutamate + phosphate  (intracellular)
   Genes: EUR_09430

36. 2-(Formamido)-N1-(5-phosphoribosyl)acetamidine cyclo-ligase (ADP-forming) (MNXR55853_i), EC 6.3.3.1
   H(+) + ATP + 2-(Formamido)-N1-(5-prime-phosphoribosyl)acetamidine <-> H(+) + 5-amino-1-(5-phosphonato-D-ribosyl)imidazol-3-ium + ADP + phosphate  (intracellular)
   Genes: EUR_21320

37. GMP:diphosphate 5-phospho-alpha-D-ribosyltransferase (MNXR55611_i), EC 2.4.2.22, 2.4.2.7, 2.4.2.8
   guanine + 5-phosphoribosyl diphosphate <-> diphosphate(3-) + GMP(3-)  (intracellular)
   Genes: EUR_01780 or EUR_13470 or EUR_26960

38. GTP diphosphohydrolase (diphosphate-forming) (MNXR3897_i), EC 3.5.4.25, 3.6.1.19, 3.6.1.55, 3.6.1.8, 3.6.1.9
   H2O + GTP <-> H(+) + diphosphate(3-) + GMP(3-)  (intracellular)
   Genes: EUR_19690

39. XMP:pyrophosphate phosphoribosyltransferase (MNXR56050_i), EC 2.4.2.22, 2.4.2.8
   9H-xanthine + 5-phosphoribosyl diphosphate <-> diphosphate(3-) + 5'-xanthylate(2-)  (intracellular)
   Genes: EUR_01780 or EUR_13470

40. Deoxyguanosine 5'-triphosphate:DNA deoxynucleotidyltransferase (DNA-directed) (MNXR14583_i), EC 2.7.7.7
   diphosphate(3-) + DNA <-> dGTP(3-) + DNA  (intracellular)
   Genes: EUR_05380 or EUR_07270 or EUR_11930 or EUR_19180 or EUR_20880 or EUR_32290

41. 2'-Deoxyguanosine 5'-triphosphate:oxydized-thioredoxin 2'-oxidoreductase (MNXR4647_i), EC 1.17.4.2
   thioredoxin + GTP <-> thioredoxin disulfide + H2O + dGTP(3-)  (intracellular)
   Genes: EUR_27310

42. dGTP triphosphohydrolase (MNXR3905_i), EC 3.1.5.1
   H2O + dGTP(3-) <-> H(+) + triphosphate(4-) + 2'-deoxyguanosine  (intracellular)
   Genes: EUR_27650

43. Deoxyguanosine:orthophosphate ribosyltransferase (MNXR4525_i), EC 2.4.2.1, 2.4.2.4
   guanine + 2-deoxy-alpha-D-ribose 1-phosphate(2-) <-> 2'-deoxyguanosine + phosphate  (intracellular)
   Genes: EUR_31940

44. ATP:dGDP phosphotransferase (MNXR55762_i), EC 2.7.4.6
   H(+) + ATP + dGDP <-> dGTP(3-) + ADP  (intracellular)
   Genes: EUR_05860

45. ATP:sulfate adenylyltransferase (MNXR4764_i), EC 2.7.7.4
   H(+) + ATP + sulfate <-> diphosphate(3-) + adenosine 5'-phosphosulfate  (intracellular)
   Genes: EUR_26620

46. XTP pyrophosphohydrolase (MNXR3896_i), EC 3.6.1.-, 3.6.1.19
   H(+) + diphosphate(3-) + 5'-xanthylate(2-) <-> XTP(3-) + H2O  (intracellular)
   Genes: EUR_19690

47. 2'-Deoxyinosine-5'-triphosphate pyrophosphohydrolase (MNXR55792_i), EC 3.6.1.-, 3.6.1.19
   dITP + H2O <-> H(+) + diphosphate(3-) + dIMP  (intracellular)
   Genes: EUR_19690

48. 1-(5'-Phosphoribosyl)-5-amino-4-imidazolecarboxamide:pyrophosphate phosphoribosyltransferase (MNXR54985_i), EC 2.4.2.7
   5-phosphoribosyl diphosphate + 5-amino-4-imidazolecarboxyamide <-> diphosphate(3-) + 5-amino-1-(5-phospho-D-ribosyl)imidazole-4-carboxamide(2-)  (intracellular)
   Genes: EUR_26960

49. 1-(5'-Phosphoribosyl)-5-amino-4-(N-succinocarboxamide)-imidazole AMP-lyase (MNXR515_i), EC 4.3.2.2
   (2S)-2-[5-amino-1-(5-O-phosphonato-beta-D-ribosyl)imidazole-4-carboxamido]succinate <-> 5-amino-1-(5-phospho-D-ribosyl)imidazole-4-carboxamide(2-) + fumarate(2-)  (intracellular)
   Genes: EUR_09340

50. ATP:GDP phosphotransferase (MNXR55757_i), EC 2.7.4.6, 2.7.4.8
   H(+) + GTP + ADP <-> ATP + GDP(2-)  (intracellular)
   Genes: EUR_05860

51. ATP:D-ribose-5-phosphate diphosphotransferase (MNXR55861_i), EC 2.7.6.1
   H(+) + AMP + 5-phosphoribosyl diphosphate <-> ATP + D-ribose 5-phosphate  (intracellular)
   Genes: EUR_00990

52. D-Ribose 1,5-phosphomutase (MNXR55844_i), EC 5.4.2.2, 5.4.2.7
   alpha-D-ribose 1-phosphate(2-) <-> D-ribose 5-phosphate  (intracellular)
   Genes: EUR_31930 or EUR_25390

53. ADP-ribose ribophosphohydrolase (MNXR54983_i), EC 3.6.1.-, 3.6.1.13, 3.6.1.21, 3.6.1.53
   H2O + ADP-D-ribose <-> 2 H(+) + AMP + D-ribose 5-phosphate  (intracellular)
   Genes: EUR_17930 or EUR_24410

54. 1-(5-Phosphoribosyl)-5-amino-4-carboxyimidazole:L-aspartate ligase (ADP-forming) (MNXR4425_i), EC 6.3.2.6
   H(+) + (2S)-2-[5-amino-1-(5-O-phosphonato-beta-D-ribosyl)imidazole-4-carboxamido]succinate + ADP + phosphate <-> ATP + L-aspartate(1-) + 5-amino-1-(5-phosphonato-D-ribosyl)imidazole-4-carboxylate  (intracellular)
   Genes: EUR_09360

55. 5-carboxyamino-1-(5-phospho-D-ribosyl)imidazole carboxymutase (MNXR591_i), EC 5.4.99.18
   5-amino-1-(5-phosphonato-D-ribosyl)imidazole-4-carboxylate <-> 5-carboxylatoamino-1-(5-O-phosphonato-D-ribosyl)imidazole(3-)  (intracellular)
   Genes: EUR_26670

56. ATP:AMP phosphotransferase (MNXR479_i), EC 2.7.4.3
   AMP + ATP <-> 2 ADP  (intracellular)
   Genes: EUR_00900

57. Adenosine:phosphate alpha-D-ribosyltransferase (MNXR4522_i), EC 2.4.2.1, 2.4.2.28
   adenosine + phosphate <-> adenine + alpha-D-ribose 1-phosphate(2-)  (intracellular)
   Genes: EUR_31940

58. Deoxyadenosine:orthophosphate ribosyltransferase (MNXR4523_i), EC 2.4.2.1, 2.4.2.4
   adenine + 2-deoxy-alpha-D-ribose 1-phosphate(2-) <-> 2'-deoxyadenosine + phosphate  (intracellular)
   Genes: EUR_31940

59. Adenosine ribohydrolase (MNXR56080_i), EC 3.2.2.1, 3.2.2.7, 3.2.2.8
   H2O + adenosine <-> adenine + beta-D-ribose  (intracellular)
   Genes: EUR_31940

60. Xanthosine:orthophosphate ribosyltransferase (MNXR4528_i), EC 2.4.2.-, 2.4.2.1
   9H-xanthine + alpha-D-ribose 1-phosphate(2-) <-> xanthosine + phosphate  (intracellular)
   Genes: EUR_31940

61. guanosine:phosphate alpha-D-ribosyltransferase (MNXR4524_i), EC 2.4.2.1, 2.4.2.15
   guanine + alpha-D-ribose 1-phosphate(2-) <-> guanosine + phosphate  (intracellular)
   Genes: EUR_31940

62. ATP:ADP phosphatransferase (MNXR883_i), EC 2.4.2.12, 2.7.4.6, 3.6.4.10
   ATP + ADP <-> ATP + ADP  (intracellular)
   Genes: EUR_05860

Genes: EUR_05860, EUR_00990, EUR_31930, EUR_25390, EUR_21340, EUR_21330, EUR_16210, EUR_19110, EUR_21320, EUR_09340, EUR_09360, EUR_15800, EUR_00390, EUR_00400, EUR_12490, EUR_27310, EUR_05380, EUR_07270, EUR_11930, EUR_19180, EUR_20880, EUR_32290, EUR_00900, EUR_18370, EUR_21140, EUR_26960, EUR_31920, EUR_31940, EUR_25980, EUR_02310, EUR_01780, EUR_13470, EUR_12480, EUR_26620, EUR_09430, EUR_19690, EUR_27650, EUR_17930, EUR_24410, EUR_25440, EUR_26670